Folate metabolism in Escherichia coli SE11
Subsystem of AGORA 1.03 Escherichia coli SE11, a genome-scale metabolic model of Escherichia coli SE11. It holds 27 reactions and 20 genes.

1. 4-amino-4-deoxychorismate synthase, EC 2.6.1.85
   chorismate + L-glutamine → 4-amino-4-deoxychorismate + L-glutamate(1-)  (cytosol)
   Genes: 6666666.59080.peg.2161 or 6666666.59080.peg.3841

2. 4-aminobenzoate synthase, EC 4.1.3.38
   4-amino-4-deoxychorismate → 4-Aminobenzoate + H+ + pyruvate  (cytosol)
   Genes: 6666666.59080.peg.1308

3. dihydropteroate synthase
   2-Amino-4-hydroxy-6-hydroxymethyl-7,8-dihydropteridine + 4-Aminobenzoate → Dihydropteroate + H2O  (cytosol)
   Genes: 6666666.59080.peg.3682

4. dihydrofolate synthase, EC 6.3.2.12, 6.3.2.17
   ATP + Dihydropteroate + L-glutamate(1-) → ADP + 7,8-Dihydrofolate + H+ + phosphate  (cytosol)
   Genes: 6666666.59080.peg.2819 and 6666666.59080.peg.2819

5. dihydrofolate reductase
   7,8-Dihydrofolate + NADP+ ⇌ Folate + NADPH  (cytosol)
   Genes: 6666666.59080.peg.170 or 6666666.59080.peg.1893

6. Dihydrofolate Reductase, EC 1.5.1.3
   7,8-Dihydrofolate + H+ + NADPH ⇌ NADP+ + 5,6,7,8-Tetrahydrofolate  (cytosol)
   Genes: 6666666.59080.peg.170 or 6666666.59080.peg.1893

7. Folylpolyglutamate Synthetase
   ATP + 4 L-glutamate(1-) + 5,6,7,8-Tetrahydrofolate → pentaglutamyl folate (THF) + ADP + 3 H2O + H+ + phosphate  (cytosol)
   Genes: 6666666.59080.peg.2394

8. TetrahydrofolateL-glutamate gamma-ligase (ADP-forming), EC 6.3.2.17
   ATP + L-glutamate(1-) + 5,6,7,8-Tetrahydrofolate → ADP + H+ + phosphate + Tetrahydrofolyl-[Glu](2)  (cytosol)
   Genes: 6666666.59080.peg.2819 and 6666666.59080.peg.2819

9. dihydropteroate synthase, EC 2.5.1.15
   4-Aminobenzoate + 6-hydroxymethyl-dihydropterin pyrophosphate → Dihydropteroate + Diphosphate  (cytosol)
   Genes: 6666666.59080.peg.3255

10. dihydropteroate synthase, EC 2.5.1.15
   2-Amino-4-hydroxy-6-hydroxymethyl-7,8-dihydropteridine diphosphate + 4-Aminobenzoate → Dihydropteroate + Diphosphate  (cytosol)
   Genes: 6666666.59080.peg.3682

11. Folylpolyglutamate Synthetase (10Fthf)
   10-Formyltetrahydrofolate + ATP + 4 L-glutamate(1-) → 10-formyltetrahydrofolate-[Glu](5) + ADP + 3 H2O + H+ + phosphate  (cytosol)
   Genes: 6666666.59080.peg.2819 and 6666666.59080.peg.2819

12. alkaline phosphatase (Dihydroneopterin), EC 3.1.3.1
   7,8-dihydroneopterin 3-triphosphate(4-) + 3 H2O → Dihydroneopterin + 2 H+ + 3 phosphate  (cytosol)
   Genes: 6666666.59080.peg.539

13. dihydroneopterin aldolase
   Dihydroneopterin → 2-Amino-4-hydroxy-6-hydroxymethyl-7,8-dihydropteridine + glycolaldehyde  (cytosol)
   Genes: 6666666.59080.peg.3555

14. 2-amino-4-hydroxy-6-hydroxymethyldihydropteridine diphosphokinase
   2-Amino-4-hydroxy-6-hydroxymethyl-7,8-dihydropteridine + ATP → 2-Amino-4-hydroxy-6-hydroxymethyl-7,8-dihydropteridine diphosphate + AMP + H+  (cytosol)
   Genes: 6666666.59080.peg.268

15. dihydroneopterin aldolase
   Dihydroneopterin → 6-hydroxymethyl dihydropterin + glycolaldehyde  (cytosol)
   Genes: 6666666.59080.peg.3136

16. 6-hydroxymethyl-dihydropterin pyrophosphokinase, EC 2.7.6.3
   6-hydroxymethyl dihydropterin + ATP → 6-hydroxymethyl-dihydropterin pyrophosphate + AMP + H+  (cytosol)
   Genes: 6666666.59080.peg.146

17. Dihydroneopterin triphosphate pyrophosphatase, EC 3.6.1.67
   7,8-dihydroneopterin 3-triphosphate(4-) + H2O → Dihydroneopterin monophosphate + H+ + Diphosphate  (cytosol)
   Genes: 6666666.59080.peg.1928

18. 5-Formethyltetrahydrofolate Cyclo-Ligase, EC 6.3.3.2
   5-formyltetrahydrofolate(2-) + ATP → ADP + 5,10-Methenyltetrahydrofolate + phosphate  (cytosol)
   Genes: 6666666.59080.peg.3390

19. Methenyltetrahydrofolate Cyclohydrolase, EC 1.5.1.15, 3.5.4.9
   H2O + 5,10-Methenyltetrahydrofolate ⇌ 10-Formyltetrahydrofolate + H+  (cytosol)
   Genes: 6666666.59080.peg.690 and 6666666.59080.peg.690

20. formyltetrahydrofolate deformylase, EC 3.5.1.10
   10-Formyltetrahydrofolate + H2O → Formate + H+ + 5,6,7,8-Tetrahydrofolate  (cytosol)
   Genes: 6666666.59080.peg.1431

21. Methylenetetrahydrofolate Dehydrogenase (NADP), EC 1.5.1.5
   5,10-Methylenetetrahydrofolate + NADP+ ⇌ 5,10-Methenyltetrahydrofolate + NADPH  (cytosol)
   Genes: 6666666.59080.peg.690 and 6666666.59080.peg.690

22. methylenetetrahydrofolate reductase NADPH2
   5-Methyltetrahydrofolate + NADP+ ⇌ 2 H+ + 5,10-Methylenetetrahydrofolate + NADPH  (cytosol)
   Genes: 6666666.59080.peg.4464

23. 5-Methyltetrahydrofolate:NAD+ Oxidoreductase / Ec:1.5.1.20
   5-Methyltetrahydrofolate + NAD+ ⇌ 2 H+ + 5,10-Methylenetetrahydrofolate + NADH  (cytosol)
   Genes: 6666666.59080.peg.4464

24. GTP 7, 8-8, 9-Dihydrolase, EC 3.5.4.16
   GTP + H2O → Formamidopyrimidine nucleoside triphosphate  (cytosol)
   Genes: 6666666.59080.peg.2606

25. Formamidopyrimidine Nucleoside Triphosphate 7, 8-8, 9-Dihydrolase, EC 3.5.4.16
   Formamidopyrimidine nucleoside triphosphate + H2O → 2,5-Diaminopyrimidine nucleoside triphosphate + Formate + H+  (cytosol)
   Genes: 6666666.59080.peg.2606

26. GTP 7, 8-8, 9-Dihydrolase, EC 3.5.4.16
   2,5-Diaminopyrimidine nucleoside triphosphate → 2,5-Diamino-6-(5-triphosphoryl-3,4-trihydroxy-2-oxopentyl)- amino-4-oxopyrimidine  (cytosol)
   Genes: 6666666.59080.peg.2606

27. 2-Amino-4-Hydroxy-6- (Erythro-1, 2, 3-Trihydroxypropyl) Dihydropteridine Triphosphate 7, 8-8, 9-Dihydrolase, EC 3.5.4.16
   7,8-dihydroneopterin 3-triphosphate(4-) + H2O → 2,5-Diamino-6-(5-triphosphoryl-3,4-trihydroxy-2-oxopentyl)- amino-4-oxopyrimidine  (cytosol)
   Genes: 6666666.59080.peg.2606

Genes: 6666666.59080.peg.1308, 6666666.59080.peg.2161, 6666666.59080.peg.3841, 6666666.59080.peg.539, 6666666.59080.peg.170, 6666666.59080.peg.1893, 6666666.59080.peg.2819, 6666666.59080.peg.3555, 6666666.59080.peg.3136, 6666666.59080.peg.3682, 6666666.59080.peg.3255, 6666666.59080.peg.1928, 6666666.59080.peg.2394, 6666666.59080.peg.3390, 6666666.59080.peg.1431, 6666666.59080.peg.268, 6666666.59080.peg.146, 6666666.59080.peg.4464, 6666666.59080.peg.690, 6666666.59080.peg.2606